Cardiolipin Biosynthesis CL(a-13:0/i-20:0/a-21:0/a-15:0)[rac] (SMP0526750)

Organism: Mus musculus
Category: Metabolite Pathway / Metabolic

Reactions among these elements:
1. Dihydroxyacetone phosphate + NADH => Glycerol 3-phosphate + NAD; catalysed by Glycerol-3-phosphate dehydrogenase [NAD(+)], cytoplasmic (Gpd1)
2. Anteisotridecanoyl-CoA + Glycerol 3-phosphate => Coenzyme A + LysoPA(a-13:0/0:0); catalysed by Glycerol-3-phosphate acyltransferase
3. LysoPA(a-13:0/0:0) + Isoeicosanoyl-CoA => PA(a-13:0/i-20:0) + Coenzyme A; catalysed by 1-Acyl-sn-glycerol-3-phosphate acyltransferase epsilon
4. Cytidine triphosphate + PA(a-13:0/i-20:0) => Pyrophosphate + CDP-DG(a-13:0/i-20:0); catalysed by Phosphatidate cytidylyltransferase 2
5. CDP-DG(a-13:0/i-20:0) + Glycerol 3-phosphate => PGP(a-13:0/i-20:0) + Cytidine monophosphate; catalysed by CDP-diacylglycerol--glycerol-3-phosphate 3-phosphatidyltransferase, mitochondrial

Proteins:
Glycerol-3-phosphate dehydrogenase [NAD(+)], cytoplasmic (Gpd1, P13707); Glycerol-3-phosphate dehydrogenase [NAD(+)], cytoplasmic (Gpd1, Q5DTS5); 1-Acyl-sn-glycerol-3-phosphate acyltransferase epsilon (Agpat5, Q9D1E8); 1-acyl-sn-glycerol-3-phosphate acyltransferase epsilon (Agpat5, Q8CGN6); Phosphatidate cytidylyltransferase 2 (Cds2, Q99L43); Phosphatidate cytidylyltransferase 2 (Cds2, Q6NSU1); CDP-diacylglycerol--glycerol-3-phosphate 3-phosphatidyltransferase, mitochondrial (Pgs1, Q8BHF7); CDP-diacylglycerol--glycerol-3-phosphate 3-phosphatidyltransferase, mitochondrial (Pgs1, Q8R4R7); Phosphatidylglycerophosphatase and protein-tyrosine phosphatase 1 (Ptpmt1, Q66GT5); Phosphatidylglycerophosphatase and protein-tyrosine phosphatase 1 (Ptpmt1, Q9D622); Glycerol-3-phosphate acyltransferase; Cardiolipin synthase

Genes in the diagram:
Gpam, Crls1

Metabolites:
Anteisotridecanoyl-CoA; CDP-DG(a-13:0/i-20:0); CDP-DG(a-21:0/a-15:0); Coenzyme A; Cytidine monophosphate; Cytidine triphosphate; Dihydroxyacetone phosphate; Glycerol 3-phosphate; Hydrogen Ion; Isoeicosanoyl-CoA; LysoPA(a-13:0/0:0); NAD; NADH; PA(a-13:0/i-20:0); PG(16:0/16:0); PGP(a-13:0/i-20:0); Phosphate; Pyrophosphate; Water

Summary:
Cardiolipin (CL) is an important component of the inner mitochondrial membrane where it constitutes about 20% of the total lipid composition. It is essential for the optimal function of numerous enzymes that are involved in mitochondrial energy metabolism (Wikipedia). Cardiolipin biosynthesis occurs mainly in the mitochondria, but there also exists an alternative synthesis route for CDP-diacylglycerol that takes place in the endoplasmic reticulum. This second route may supplement this pathway. All membrane-localized enzymes are coloured dark green in the image. First, dihydroxyacetone phosphate (or glycerone phosphate) from glycolysis is used by the cytosolic enzyme glycerol-3-phosphate dehydrogenase [NAD(+)] to synthesize sn-glycerol 3-phosphate. Second, the mitochondrial outer membrane enzyme glycerol-3-phosphate acyltransferase esterifies an acyl-group to the sn-1 position of sn-glycerol 3-phosphate to form 1-acyl-sn-glycerol 3-phosphate (lysophosphatidic acid or LPA). Third, the enzyme 1-acyl-sn-glycerol-3-phosphate acyltransferase converts LPA into phosphatidic acid (PA or 1,2-diacyl-sn-glycerol 3-phosphate) by esterifying an acyl-group to the sn-2 position of the glycerol backbone. PA is then transferred to the inner mitochondrial membrane to continue cardiolipin synthesis. Fourth, magnesium-dependent phosphatidate cytidylyltransferase catalyzes the conversion of PA into CDP-diacylglycerol. Fifth, CDP-diacylglycerol--glycerol-3-phosphate 3-phosphatidyltransferase synthesizes phosphatidylglycerophosphate (PGP). Sixth, phosphatidylglycerophosphatase and protein-tyrosine phosphatase dephosphorylates PGP to form phosphatidylglycerol (PG). Last, cardiolipin synthase catalyzes the synthesis of cardiolipin by transferring a phosphatidyl group from a second CDP-diacylglycerol to PG. It requires a divalent metal cation cofactor.

References:
PMID 3027100, PMID 3755721, PMID 3015943, PMID 1721057, PMID 16682971, PMID 16141072